Path2Models BMID000000140246: Lipopolysaccharide biosynthesis
Organism: Rhodopseudomonas palustris (strain BisA53)
17 reactions and 25 genes.
The model assigns no subsystems; reactions are grouped by the KEGG pathway of their KEGG reaction, so a group may be only a fragment of its pathway. Arrows are two-way because the pipeline did not curate directions.

- D-glycero-beta-D-manno-heptose 1,7-bisphosphate + H2O <=> D-glycero-beta-D-manno-heptose 1-phosphate + phosphate in the intracellular. D-glycero-beta-D-manno-heptose 1,7-bisphosphate 7-phosphohydrolase (EC 3.1.3.82), encoded by RPE_1450 or RPE_1507. KEGG R05647.
- H(+) + D-glycero-beta-D-manno-heptose 1-phosphate + ATP <=> diphosphate(3-) + ADP-D-glycero-D-manno-heptose(2-) in the intracellular. ATP:D-glycero-beta-D-manno-heptose 1-phosphate adenylyltransferase (EC 2.7.7.70), encoded by RPE_1453 or MetaCyc_GHR9_1470_MONOMER. KEGG R05644.
- ADP-D-glycero-D-manno-heptose(2-) <=> ADP-L-glycero-beta-D-manno-heptose in the intracellular. ADP-D-glycero-D-manno-heptose 6-epimerase (EC 5.1.3.20), encoded by RPE_1452 or MetaCyc_GHR9_1469_MONOMER. KEGG R05176.
- H(+) + diphosphate(3-) + CMP-3-deoxy-D-manno-octulosonate <=> CTP(3-) + 3-deoxy-D-manno-octulosonate in the intracellular. CTP:3-deoxy-D-manno-octulosonate cytidylyltransferase (EC 2.7.7.38), encoded by RPE_3769 or MetaCyc_GHR9_3808_MONOMER. KEGG R03351.
- phosphate + 3-deoxy-D-manno-octulosonate <=> 8-phosphonato-3-deoxy-D-manno-oct-2-ulosonate(3-) + H2O in the intracellular. 3-Deoxy-D-manno-octulosonate-8-phosphate 8-phosphohydrolase (EC 3.1.3.45), encoded by RPE_4240 or MetaCyc_GHR9_4280_MONOMER. KEGG R03350.
- D-arabinose 5-phosphate + H2O + phosphoenolpyruvate <=> 8-phosphonato-3-deoxy-D-manno-oct-2-ulosonate(3-) + phosphate in the intracellular. phosphoenolpyruvate:D-arabinose-5-phosphate C-(1-carboxyvinyl)transferase (phosphate-hydrolysing, 2-carboxy-2-oxoethyl-forming) (EC 2.5.1.55, 4.1.2.16), encoded by RPE_2601 or MetaCyc_GHR9_2625_MONOMER. KEGG R03254.
- H(+) + D-glycero-beta-D-manno-heptose 1,7-bisphosphate + ADP <=> D-glycero-beta-D-manno-heptose 7-phosphate + ATP in the intracellular. ATP:D-glycero-beta-D-manno-heptose 7-phosphate 1-phosphotransferase (EC 2.7.1.167), encoded by RPE_1453. KEGG R05646.
- (KDO)2-(lauroyl)-lipid IVA + holo-[acyl-carrier protein] <=> a dodecanoyl-[acp] + (KDO)2-lipid IVA in the intracellular. R05146 (EC 2.3.1.-), encoded by RPE_2018 or MetaCyc_GHR9_2035_MONOMER. KEGG R05146.
- H(+) + CMP + (KDO)2-lipid IVA <=> (KDO)-lipid IVA + CMP-3-deoxy-D-manno-octulosonate in the intracellular. CMP-3-deoxy-D-manno-oct-2-ulosonate:(KDO)-lipid IVA 3-deoxy-D-manno-oct-2-ulosonate transferase (EC 2.4.99.13), encoded by RPE_0880 or MetaCyc_GHR9_895_MONOMER. KEGG R05074, R06285.
- H(+) + (KDO)-lipid IVA + CMP <=> lipid IVA(4-) + CMP-3-deoxy-D-manno-octulosonate in the intracellular. CMP-3-deoxy-D-manno-oct-2-ulosonate:lipid IVA 3-deoxy-D-manno-oct-2-ulosonate transferase (EC 2.4.99.12), encoded by RPE_0880 or MetaCyc_GHR9_895_MONOMER. KEGG R04658.
- H(+) + lipid IVA(4-) + ADP <=> lipid A disaccharide + ATP in the intracellular. ATP:2,3,2',3'-tetrakis(3-hydroxytetradecanoyl)-D-glucosaminyl-beta-D-1,6-glucosaminyl-alpha-phosphate 4-O'-phosphotransferase (EC 2.7.1.130), encoded by RPE_0881 or MetaCyc_GHR9_896_MONOMER. KEGG R04657.
- H(+) + lipid A disaccharide + UDP <=> UDP-2,3-bis(3-hydroxytetradecanoyl)-D-glucosamine(2-) + lipid X(2-) in the intracellular. UDP-2,3-bis(3-hydroxytetradecanoyl)glucosamine:2,3-bis-(3-hydroxytetradecanoyl)-alpha-D-glucosaminyl-1-phosphate 2,3-bis(3-hydroxytetradecanoyl)-glucosaminyltransferase (EC 2.4.1.182), encoded by RPE_2566 or MetaCyc_GHR9_2590_MONOMER. KEGG R04606.
- 2 H(+) + lipid X(2-) + UMP(2-) <=> UDP-2,3-bis(3-hydroxytetradecanoyl)-D-glucosamine(2-) + H2O in the intracellular. UDP-2,3-bis[(3R)-3-hydroxymyristoyl]-alpha-D-glucosamine 2,3-bis[(3R)-3-hydroxymyristoyl]-beta-D-glucosaminyl 1-phosphate phosphohydrolase (EC 3.6.1.54), no gene assigned. KEGG R04549.
- UDP-2,3-bis(3-hydroxytetradecanoyl)-D-glucosamine(2-) + holo-[acyl-carrier protein] <=> (3R)-3-Hydroxytetradecanoyl-[acyl-carrier protein] + UDP-3-O-[(3R)-3-hydroxytetradecanoyl]-D-glucosamine(1-) in the intracellular. (3R)-3-hydroxymyristoyl-[acyl-carrier protein]:UDP-3-O-[(3R)-3-hydroxymyristoyl]-alpha-D-glucosamine N-acetyltransferase (EC 2.3.1.191), encoded by RPE_2562 or RPE_2588. KEGG R04550.
- UDP-3-O-[(3R)-3-hydroxytetradecanoyl]-N-acetyl-alpha-D-glucosamine + holo-[acyl-carrier protein] <=> (3R)-3-Hydroxytetradecanoyl-[acyl-carrier protein] + UDP-N-acetyl-alpha-D-glucosamine(2-) in the intracellular. (R)-3-Hydroxytetradecanoly-[acyl-carrier-protein]:UDP-N-acetyl-glucosamine 3-O-(3-hydroxytetradecanoyl)transferase (EC 2.3.1.129), encoded by RPE_2564. KEGG R04567.
- H2O + UDP-3-O-[(3R)-3-hydroxytetradecanoyl]-N-acetyl-alpha-D-glucosamine <=> UDP-3-O-[(3R)-3-hydroxytetradecanoyl]-D-glucosamine(1-) + acetate in the intracellular. UDP-3-O-[(3R)-3-hydroxymyristoyl]-N-acetylglucosamine amidohydrolase (EC 3.5.1.108), encoded by RPE_2117 or MetaCyc_GHR9_2135_MONOMER. KEGG R04587.
- H2O + D-glycero-alpha-D-manno-heptose 1,7-bisphosphate <=> D-glycero-alpha-D-manno-heptose 1-phosphate + phosphate in the intracellular. D-glycero-alpha-D-manno-heptose 1,7-bisphosphate 7-phosphohydrolase (EC 3.1.3.83), encoded by RPE_1450 or RPE_1507. KEGG R09771.